De Novo Triacylglycerol Biosynthesis TG(i-22:0/i-12:0/19:0) (SMP0042109, PW043013)

Organism: Homo sapiens
Category: Metabolic

Description:
A triglyceride (TG, triacylglycerol, TAG, or triacylglyceride) is an ester derived from glycerol and three fatty acids. Triglycerides are the main constituents of body fat in humans and other animals, as well as vegetable fat. They are also present in the blood to enable the bidirectional transference of adipose fat and blood glucose from the liver, and are a major component of human skin oils. (Wikipedia) De novo biosynthesis of triglycerides is also known as the phosphatidic acid pathway, and it is mainly associated with the liver and adipose tissue. All membrane-localized enzymes are coloured dark green in the image. First, dihydroxyacetone phosphate (or glycerone phosphate) from glycolysis is used by the cytosolic enzyme glycerol-3-phosphate dehydrogenase [NAD(+)] to synthesize sn-glycerol 3-phosphate. Second, the mitochondrial outer membrane enzyme glycerol-3-phosphate acyltransferase esterifies an acyl-group to the sn-1 position of sn-glycerol 3-phosphate to form 1-acyl-sn-glycerol 3-phosphate (lysophosphatidic acid or LPA). The next three steps are localized to the endoplasmic reticulum membrane. The enzyme 1-acyl-sn-glycerol-3-phosphate acyltransferase converts LPA into phosphatidic acid (1,2-diacyl-sn-glycerol 3-phosphate) by esterifying an acyl-group to the sn-2 position of the glycerol backbone. Next, magnesium-dependent phosphatidate phosphatase catalyzes the conversion of phosphatidic acid into diacylglycerol. Last, the enzyme diacylglycerol O-acyltransferase synthesizes triacylglycerol from diacylglycerol and a fatty acyl-CoA.

Reactions and transport:
1. NADH + Dihydroxyacetone phosphate + Hydrogen Ion => NAD + Glycerol 3-phosphate; catalyst: Glycerol-3-phosphate dehydrogenase [NAD(+)], cytoplasmic (GPD1)
2. Isodocosanoyl-CoA + Glycerol 3-phosphate => Coenzyme A + LPA(i-22:0/0:0); catalyst: Glycerol-3-phosphate acyltransferase 1, mitochondrial (GPAM)
3. LPA(i-22:0/0:0) + Isododecanoyl-CoA => Coenzyme A + PA(i-22:0/i-12:0); catalyst: 1-acyl-sn-glycerol-3-phosphate acyltransferase alpha (AGPAT1)
4. Water + PA(i-22:0/i-12:0) => DG(i-22:0/i-12:0/0:0) + Phosphate; catalyst: Phosphatidate phosphatase LPIN1 (LPIN1)
5. Nonadecanoyl-CoA + DG(i-22:0/i-12:0/0:0) => Coenzyme A + TG(i-22:0/i-12:0/19:0); catalyst: Diacylglycerol O-acyltransferase 1 (DGAT1)

Linked pathways:
Glycolysis via Dihydroxyacetone phosphate

Proteins:
Glycerol-3-phosphate acyltransferase 1, mitochondrial (GPAM, Q9HCL2); Glycerol-3-phosphate dehydrogenase [NAD(+)], cytoplasmic (GPD1, P21695); 1-acyl-sn-glycerol-3-phosphate acyltransferase alpha (AGPAT1, Q99943); Diacylglycerol O-acyltransferase 1 (DGAT1, O75907); Phosphatidate phosphatase LPIN1 (LPIN1, Q14693)

Metabolites:
Coenzyme A; DG(i-22:0/i-12:0/0:0); Dihydroxyacetone phosphate; Glycerol 3-phosphate; Hydrogen Ion; Isodocosanoyl-CoA; Isododecanoyl-CoA; LPA(i-22:0/0:0); NAD; NADH; Nonadecanoyl-CoA; PA(i-22:0/i-12:0); Phosphate; TG(i-22:0/i-12:0/19:0); Water

References:
PMID 18238778, PMID 21873652, PMID 16214399, PMID 8944226, PMID 24549054, PMID 7772607, PMID 14702039, PMID 17974005